Path2Models BMID000000141197: Nicotinate and nicotinamide metabolism
Organism: Asticcacaulis excentricus (strain ATCC 15261 / DSM 4724 / VKM B-1370 / CB 48)
21 reactions and 23 genes.
The model assigns no subsystems; reactions are grouped by the KEGG pathway of their KEGG reaction, so a group may be only a fragment of its pathway. Arrows are two-way because the pipeline did not curate directions.

reaction | equation | compartment | EC | gene rule | PMID
L-aspartate:oxygen oxidoreductase | H(+) + hydrogen peroxide + Iminoaspartate <-> dioxygen + L-aspartate(1-) | intracellular | 1.4.3.16 | Astex_0858 or MetaCyc_GJ7A_868_MONOMER | -
L-aspartate:NADP+ oxidoreductase (deaminating) | H(+) + H(+) + Iminoaspartate + NADPH <-> L-aspartate(1-) + NADP(+) | intracellular | 1.4.1.21 | Astex_0858 | -
L-aspartate:NAD+ oxidoreductase (deaminating) | H(+) + H(+) + NADH(2-) + Iminoaspartate <-> L-aspartate(1-) + NAD(+) | intracellular | 1.4.1.21 | Astex_0858 | -
Deamido-NAD+:L-glutamine amido-ligase (AMP-forming) | H2O + ATP + deamido-NAD(2-) + L-glutamine zwitterion <-> H(+) + diphosphate(3-) + AMP + NAD(+) + L-glutamate | intracellular | 6.3.1.5, 6.3.5.1 | Astex_2306 or MetaCyc_GJ7A_2333_MONOMER | -
ATP:nicotinamide-nucleotide adenylyltransferase | H(+) + ATP + beta-nicotinamide D-ribonucleotide <-> diphosphate(3-) + NAD(+) | intracellular | 2.7.7.1, 2.7.7.18 | Astex_0399 or Astex_2301 or MetaCyc_GJ7A_2328_MONOMER | -
ATP:NAD+ 2'-phosphotransferase | H(+) + NADP(+) + ADP <-> ATP + NAD(+) | intracellular | 2.7.1.23 | Astex_1577 or Astex_1555 or Astex_1556 or Astex_1557 or MetaCyc_GJ7A_1597_MONOMER | -
NADPH:NAD+ oxidoreductase | NADPH + NAD(+) <-> NADH(2-) + NADP(+) | intracellular | 1.6.1.1, 1.6.1.2 | Astex_1555 or Astex_1556 or Astex_1557 or Astex_1577 or MetaCyc_GJ7A_1576_MONOMER or MetaCyc_GJ7A_1575_MONOMER or MetaCyc_GJ7A_1577_MONOMER | -
NADP+ 2'-phosphohydrolase | H2O + NADP(+) <-> NAD(+) + phosphate | intracellular | 3.1.3.- | - | -
deamido-NAD+:ammonia ligase (AMP-forming) | H(+) + diphosphate(3-) + AMP + NAD(+) <-> NH4(+) + ATP + deamido-NAD(2-) | intracellular | 6.3.1.5, 6.3.5.1 | Astex_2306 or MetaCyc_GJ7A_2333_MONOMER | -
ATP:nicotinamide-nucleotide adenylyltransferase | H(+) + nicotinate beta-D-ribonucleotide + ATP <-> diphosphate(3-) + deamido-NAD(2-) | intracellular | 2.7.7.1, 2.7.7.18 | Astex_0399 or Astex_2301 or MetaCyc_GJ7A_399_MONOMER | -
Nicotinate-nucleotide:pyrophosphate phosphoribosyltransferase (carboxylating) | 2 H(+) + 5-phosphoribosyl diphosphate + quinolinate(2-) <-> diphosphate(3-) + CO(2) + nicotinate beta-D-ribonucleotide | intracellular | 2.4.2.19 | Astex_0857 or MetaCyc_GJ7A_867_MONOMER | -
Nicotinate D-ribonucleotide phosphohydrolase | nicotinate beta-D-ribonucleotide + H2O <-> beta-D-ribosylnicotinate + phosphate | intracellular | 3.1.3.5 | Astex_1268 | -
Nicotinamide-D-ribonucleotide amidohydrolase | H2O + beta-nicotinamide D-ribonucleotide <-> NH4(+) + nicotinate beta-D-ribonucleotide | intracellular | 3.5.1.42 | MetaCyc_GJ7A_2959_MONOMER | -
Nicotinamide amidohydrolase | H2O + nicotinamide <-> NH4(+) + nicotinate | intracellular | 3.5.1.19 | MetaCyc_GJ7A_2587_MONOMER | -
Nicotinate D-ribonucleotide:diphosphate phosphoribosyltransferase | H(+) + nicotinate + 5-phosphoribosyl diphosphate <-> diphosphate(3-) + nicotinate beta-D-ribonucleotide | intracellular | 2.4.2.11 | - | -
NAD nucleosidase, mitochondrial | H2O + NAD(+) <-> H(+) + nicotinamide + ADP-D-ribose | intracellular | 3.2.2.5, 3.2.2.6, 3.5.1.- | - | -
Nicotinamide D-ribonucleotide phosphoribohydrolase | H2O + beta-nicotinamide D-ribonucleotide <-> H(+) + nicotinamide + D-ribose 5-phosphate | intracellular | 3.2.2.14 | - | -
NAD+ phosphohydrolase | H2O + NAD(+) <-> 2 H(+) + AMP + beta-nicotinamide D-ribonucleotide | intracellular | 3.6.1.22, 3.6.1.9, 6.5.1.2 | - | -
Nicotinamide ribonucleotide phosphohydrolase | H2O + beta-nicotinamide D-ribonucleotide <-> beta-nicotinamide D-riboside + phosphate | intracellular | 3.1.3.5 | Astex_1268 | -
ATP:N-ribosylnicotinamide 5'-phosphotransferase | H(+) + beta-nicotinamide D-ribonucleotide + ADP <-> beta-nicotinamide D-riboside + ATP | intracellular | 2.7.1.22 | - | -
glycerone phosphate:iminosuccinate alkyltransferase (cyclizing) | Iminoaspartate + glycerone phosphate <-> 2 H2O + quinolinate(2-) + phosphate | intracellular | 2.5.1.72 | Astex_0860 or MetaCyc_GJ7A_870_MONOMER | -

Genes: Astex_0858, MetaCyc_GJ7A_868_MONOMER, Astex_0860, MetaCyc_GJ7A_870_MONOMER, Astex_0857, MetaCyc_GJ7A_867_MONOMER, Astex_1268, Astex_0399, Astex_2301, MetaCyc_GJ7A_399_MONOMER, Astex_2306, MetaCyc_GJ7A_2333_MONOMER, MetaCyc_GJ7A_2328_MONOMER, Astex_1577, Astex_1555, Astex_1556, Astex_1557, MetaCyc_GJ7A_1597_MONOMER, MetaCyc_GJ7A_1576_MONOMER, MetaCyc_GJ7A_1575_MONOMER, MetaCyc_GJ7A_1577_MONOMER, MetaCyc_GJ7A_2959_MONOMER, MetaCyc_GJ7A_2587_MONOMER